KBase model GCF_000284095.1, a genome-scale metabolic model of Selenomonas ruminantium subsp. lactilytica TAM6421: subsystems with one or two reactions
The model file names no subsystems; reactions are grouped by the subsystem or pathway that their identifiers have in BiGG, VMH, KEGG or MetaCyc, so a group may be only a fragment of its pathway.

- L-Lysine + H+ → CO2 + Cadaverine in the cytosol. L-lysine carboxy-lyase (cadaverine-forming) (EC 4.1.1.18), encoded by SELR_RS02625 and SELR_RS11640.
- 2-Oxo-6-aminocaproate → H2O + H+ + delta1-Piperideine-2-carboxylate in the cytosol. 6-Amino-2-oxohexanoate cyclation, no gene assigned.
Subsystem: Lysine degradation

- H2O + ATP + GTP + Sulfate ⇌ Phosphate + PPi + GDP + H+ + APS in the cytosol. Sulfate adenyltransferase, encoded by SELR_RS13995 and SELR_RS14000.
- H2S2O3 + O-Acetyl-L-serine + trdrd → Acetate + H+ + Sulfite + L-Cysteine + trdox in the cytosol. O3-acetyl-L-serine:thiosulfate 2-amino-2-carboxyethyltransferase (reducing, L-cysteine-forming) (EC 2.5.1.47, 2.5.1.49), encoded by SELR_RS04515.
Subsystem: Cysteine Metabolism

- Glycerol-3-phosphate + Ubiquinone-8 → Glycerone-phosphate + Ubiquinol-8 in the cytosol. sn-glycerol 3-phosphate:ubiquinone-8 oxidoreductase (EC 1.1.5.3, 1.1.99.5), encoded by SELR_RS01220 and SELR_RS01215.
- Glycerol-3-phosphate + 2-Demethylmenaquinone 8 → Glycerone-phosphate + 2-Demethylmenaquinol 8 in the cytosol. anaerobic glycerol-3-phosphate dehydrogenase (EC 1.1.5.3, 1.1.99.5), encoded by SELR_RS01220 and SELR_RS01215.
Subsystem: glycerol-3-phosphate to cytochrome bo oxidase electron transfer

- H2O + H+ + 2-Phenylacetamide ⇌ NH3 + PACT in the cytosol. 2-phenylacetamide amidohydrolase (EC 3.5.1.4), encoded by SELR_RS13380.
- 2-Oxoglutarate + L-Phenylalanine ⇌ L-Glutamate + Phenylpyruvate in the cytosol. L-Phenylalanine:2-oxoglutarate aminotransferase (EC 2.6.1.1, 2.6.1.5, 2.6.1.57), encoded by (SELR_RS07860 and SELR_RS05945) or (SELR_RS07750 and SELR_RS16840).
Subsystem: Phenylalanine metabolism

- D-Arabinose5-phosphate ⇌ D-Ribulose5-phosphate in the cytosol. D-arabinose-5-phosphate aldose-ketose-isomerase (EC 5.3.1.13), encoded by SELR_RS13215.
Subsystem: superpathway of (Kdo)2-lipid A biosynthesis

- H2O + PPi → 2 Phosphate + H+ in the cytosol. diphosphate phosphohydrolase (EC 3.6.1.1), encoded by SELR_RS07710 or (SELR_RS08160 and SELR_RS15595).
Subsystem: (aminomethyl)phosphonate degradation

- L-Serine + Homocysteine ⇌ H2O + Cystathionine in the cytosol. L-Serine hydro-lyase (adding homocysteine) (EC 4.2.1.22), encoded by SELR_RS14200.
Subsystem: Methionine Metabolism

- 3 H+ + kdo2-lipid a + ADP-L-glycero-D-manno-heptose ⇌ ADP + heptosyl-kdo2-lipidA in the cytosol. heptosyltransferase I (LPS core synthesis) (EC 2.4.-.-), encoded by SELR_RS13570.
- ADP-L-glycero-D-manno-heptose + heptosyl-kdo2-lipidA ⇌ ADP + heptosyl-heptosyl-kdo2-lipidA in the cytosol. heptosyltransferase II (LPS core synthesis) (EC 2.-.-.-), encoded by SELR_RS13560.
Subsystem: Lipid A-core biosynthesis (E. coli K-12)

- H2O [cytosol] → H2O [extracellular space]. H2Ot5, no gene assigned.
- L-Glutamate [extracellular space] + H+ [extracellular space] ⇌ L-Glutamate [cytosol] + H+ [cytosol]. GLUt2, encoded by SELR_RS05145 and SELR_RS14105 and SELR_RS01370 and SELR_RS03165.
Subsystem: Transport, Vacuolar

- S-Dihydroorotate + Menaquinone 8 → Orotate + Menaquinol 8 in the cytosol. dihydroorotic acid (menaquinone-8) (EC 1.3.3.1), encoded by SELR_RS08550 and SELR_RS08545.
Subsystem: Purine and Pyrimidine Biosynthesis

- UDP-N-acetyl-D-mannosamine + Undecaprenyl diphospho N-acetyl-glucosamine ⇌ UDP + N-Acetyl-beta-D-mannosaminyl-1,4-N-acetyl-D- glucosaminyldiphosphoundecaprenol in the cytosol. UDP-N-acetyl-D-mannosamine:N-acetyl-beta-D-glucosaminyldiphosphoundecaprenol beta-1,4-N-acetylmannosaminyltransferase (EC 2.4.1.187), encoded by SELR_RS10625.
Subsystem: poly(ribitol phosphate) wall teichoic acid biosynthesis I (B. subtilis)

- APS + FADH2 → FAD + AMP + 2 H+ + Sulfite in the cytosol. AMP,sulfite:acceptor oxidoreductase (adenosine-5'-phosphosulfate-forming) (EC 1.8.99.2), encoded by SELR_RS14005 and SELR_RS14010.
- 3 NADPH + 3 H+ + Sulfite → 3 H2O + 3 NADP + H2S in the cytosol. hydrogen-sulfide:NADP+ oxidoreductase (EC 1.8.1.2, 1.8.2.2), no gene assigned.
Subsystem: Sulfur metabolism

- Glycerol [cytosol] ⇌ Glycerol [extracellular space]. glycerol transport in/out via diffusion reversible, encoded by SELR_RS11210 and SELR_RS01240.
Subsystem: glycerol degradation I

- Isopentenyldiphosphate + all-trans-Hexaprenyl diphosphate → PPi + H+ + all-trans-Heptaprenyl diphosphate in the cytosol. trans-hexaprenyltranstransferase (EC 2.5.1.-, 2.5.1.30), encoded by SELR_RS08990 and SELR_RS13365.
Subsystem: Teichoic acid biosynthesis

- Glycerol-3-phosphate + strcoa → CoA + 1-octadecanoyl-sn-glycerol 3-phosphate in the cytosol. acyl-CoA:sn-glycerol-3-phosphate 1-O-acyltransferase (EC 2.3.1.15), encoded by SELR_RS03800 and SELR_RS05255.
Subsystem: superpathway of phospholipid biosynthesis I (bacteria)

- Sedoheptulose 1,7-bisphosphate ⇌ Glycerone-phosphate + D-Erythrose4-phosphate in the cytosol. Sedoheptulose 1,7-bisphosphate D-glyceraldehyde-3-phosphate-lyase (EC 4.1.2.-, 4.1.2.13), encoded by SELR_RS05915.
- D-fructose-6-phosphate + Glyceraldehyde3-phosphate ⇌ D-Xylulose5-phosphate + D-Erythrose4-phosphate in the cytosol. D-Fructose 6-phosphate:D-glyceraldehyde-3-phosphate glycolaldehyde transferase (EC 2.2.1.1), encoded by SELR_RS10210.
Subsystem: Carbon fixation in photosynthetic organisms

- H2O + Benzamide → NH3 + Benzoate in the cytosol. Acylamide aminohydrolase (EC 3.5.1.4), encoded by SELR_RS13380.
Subsystem: Aminobenzoate degradation

- D-Glucose [extracellular space] + H+ [extracellular space] ⇌ D-Glucose [cytosol] + H+ [cytosol]. D-glucose transport in via proton symport, encoded by SELR_RS12760.
Subsystem: 1,3-propanediol biosynthesis (engineered)

- CoA + 2-Oxobutyrate ⇌ Formate + Propionyl-CoA in the cytosol. propanoyl-CoA:formate C-propanoyltransferase (EC 2.3.1.-, 2.3.1.54), encoded by SELR_RS05860.
- Glycerone-phosphate → Phosphate + 2-Oxopropanal in the cytosol. glycerone-phosphate phosphate-lyase (methylglyoxal-forming) (EC 4.2.3.3), encoded by SELR_RS11120 and SELR_RS16525.
Subsystem: Propanoate metabolism

- H2O + GTP → Formate + H+ + 7,8-Dihydroneopterin 3'-triphosphate in the cytosol. GTP 7,8-8,9-dihydrolase (EC 3.5.4.16), encoded by SELR_RS13930 or SELR_RS08875.
- 1-4-Dihydroxy-2-naphthoate + Farnesylfarnesylgeraniol → CO2 + PPi + 2-Demethylmenaquinol 8 in the cytosol. 1,4-dihydroxy-2-naphthoate octaprenyltransferase (EC 2.5.1.74), no gene assigned.
Subsystem: superpathway of chorismate metabolism

- Fumarate + Menaquinol 8 ⇌ Succinate + Menaquinone 8 in the cytosol. fumarate reductase (EC 1.3.99.1), encoded by (SELR_RS08965 and SELR_RS02700) or SELR_RS02695 or (SELR_RS08965 and SELR_RS02705 and SELR_RS02700 and SELR_RS08960).
- Fumarate + 2-Demethylmenaquinol 8 ⇌ Succinate + 2-Demethylmenaquinone 8 in the cytosol. fumarate reductase (EC 1.3.99.1), encoded by (SELR_RS08965 and SELR_RS02700) or SELR_RS02695 or (SELR_RS08965 and SELR_RS02705 and SELR_RS02700 and SELR_RS08960).
Subsystem: Citric Acid Cycle

- NADH [cytosol] + 4.5 H+ [cytosol] + Ubiquinone-8 [cytosol] ⇌ NAD [cytosol] + 3.5 H+ [extracellular space] + Ubiquinol-8 [cytosol]. NADH dehydrogenase (ubiquinone-8 & 3.5 protons) (EC 1.6.5.3), encoded by SELR_RS13440 and SELR_RS13435 and SELR_RS08300.
Subsystem: Oxidoreduction of electron transfer metabolites

- Isopentenyldiphosphate + Farnesyldiphosphate → PPi + H+ + trans,trans,cis-Geranylgeranyl diphosphate in the cytosol. Farnesyl diphosphate:Isopentenyl diphosphate farnesyl cistransferase (EC 2.5.1.-), encoded by SELR_RS03135.
Subsystem: rubber biosynthesis

- Phosphoenolpyruvate + Glycerone ⇌ Pyruvate + Glycerone-phosphate in the cytosol. Phosphoenolpyruvate:glycerone phosphotransferase (EC 2.7.1.121), encoded by SELR_RS09580 or SELR_RS09580 or (SELR_RS10345 and SELR_RS09585 and SELR_RS03205) or (SELR_RS09590 and SELR_RS10350).
Subsystem: glycerol degradation V

- H2O + Cys-Gly ⇌ Glycine + L-Cysteine in the cytosol. L-cysteinylglycine dipeptidase (EC 3.4.11.1, 3.4.11.2, 3.4.11.23), encoded by SELR_RS03460 or SELR_RS07815 or SELR_RS08270.
- L-Glutamate + Cys-Gly → H2O + GSH in the cytosol. glutathione gamma-glutamylaminopeptidase (EC 2.3.2.2, 3.4.19.13), no gene assigned.
Subsystem: Glutathione metabolism

- NAD + 6-Phospho-D-gluconate ⇌ NADH + CO2 + D-Ribulose5-phosphate in the cytosol. rxn11040 (EC 1.1.1.343, 1.1.1.44), encoded by SELR_RS00420.
Subsystem: heterolactic fermentation

- ADP [cytosol] + Phosphate [cytosol] + 4 H+ [extracellular space] ⇌ H2O [cytosol] + ATP [cytosol] + 3 H+ [cytosol]. F(1)-ATPase (EC 3.6.3.14, 7.1.2.2), encoded by SELR_RS01935 and SELR_RS01930 and SELR_RS01940 and SELR_RS01945 and SELR_RS01950.
Subsystem: ATP biosynthesis

- H2O + Salicin-6P → D-glucose-6-phosphate + Saligenin in the cytosol. 6-phospho-beta-glucosidase, encoded by SELR_RS11455 and SELR_RS02440 and SELR_RS01320 and SELR_RS14950.
- H+ + Tartrate → CO2 + Glycerate in the cytosol. (R,R)-tartrate carboxy-lyase (D-glycerate-forming) (EC 4.1.1.73), encoded by SELR_RS02060.
Subsystem: Carbohydrates and related molecules

- S-Adenosyl-L-methionine + UroporphyrinogenIII ⇌ S-Adenosyl-homocysteine + H+ + Precorrin 1 in the cytosol. S-adenosyl-L-methionine:uroporphyrinogen-III C-methyltransferase (EC 2.1.1.107), encoded by SELR_RS12085.
- S-Adenosyl-L-methionine + Precorrin 1 ⇌ S-Adenosyl-homocysteine + Precorrin 2 in the cytosol. S-adenosyl-L-methionine:precorrin-1 C-methyltransferase (EC 2.1.1.107), encoded by SELR_RS12085.
Subsystem: adenosylcobalamin biosynthesis II (aerobic)

- L-Alanine ⇌ D-Alanine in the cytosol. alanine racemase (EC 5.1.1.1), encoded by SELR_RS13355.
- ATP + 2 D-Alanine → ADP + Phosphate + H+ + Ala-Ala in the cytosol. D-AlanineD-Alanine ligase (ADP-forming) (EC 6.3.2.4), no gene assigned.
Subsystem: D-Alanine metabolism

- NADH + H+ + Ubiquinone-8 → NAD + Ubiquinol-8 in the cytosol. dihydronicotinamide adenine dinucleotide-coenzyme Q reductase (EC 1.6.5.2, 1.6.5.3, 1.6.5.9), encoded by SELR_RS11710 and SELR_RS15775.
- Succinate + Ubiquinone-8 ⇌ Fumarate + Ubiquinol-8 in the cytosol. fumarate reductase complex (i.e. FRD, involved in anaerobic respiration, repressed in aerobic respiration) (EC 1.3.5.1, 1.3.99.1), encoded by (SELR_RS08965 and SELR_RS02700) or SELR_RS02695 or (SELR_RS08965 and SELR_RS02705 and SELR_RS02700 and SELR_RS08960).
Subsystem: aerobic respiration I (cytochrome c)

- Isopentenyldiphosphate + Geranylgeranyl diphosphate → PPi + H+ + pendp in the cytosol. geranylgeranyl-diphosphate:isopentenyl-diphosphate transtransferase (EC 2.5.1.81), encoded by SELR_RS08990 or SELR_RS13365.
Subsystem: ophiobolin F biosynthesis

- UDP-N-acetylglucosamine + Undecaprenylphosphate ⇌ UMP + Undecaprenyl diphospho N-acetyl-glucosamine in the cytosol. UDP-N-acetyl-D-glucosamine:undecaprenyl-phosphate N-acetyl-D-glucosamine phosphotransferase (EC 2.7.8.33), encoded by SELR_RS13165.
Subsystem: enterobacterial common antigen biosynthesis

- Isopentenyldiphosphate + pendp → PPi + H+ + all-trans-Hexaprenyl diphosphate in the cytosol. PPTT (EC 2.5.1.-, 2.5.1.33), encoded by SELR_RS08990 or SELR_RS13365.
Subsystem: Quinone Biosynthesis

- ATP + Glycerol ⇌ ADP + H+ + Glycerol-3-phosphate in the cytosol. ATP:glycerol 3-phosphotransferase (EC 2.7.1.30), encoded by SELR_RS13405 and SELR_RS01235.
Subsystem: Glycerolipid metabolism

- H+ + 4-Carboxymuconolactone → CO2 + 3-oxoadipate-enol-lactone in the cytosol. 4-Carboxymuconolactone carboxy-lyase (EC 4.1.1.44), encoded by SELR_RS15935.
Subsystem: Benzoate degradation

- L-Aspartate + H+ → CO2 + beta-Alanine in the cytosol. L-aspartate 1-carboxy-lyase (beta-alanine-forming) (EC 4.1.1.11, 4.1.1.15), encoded by SELR_RS01105.
- ATP + beta-Alanine + Pantoate → PPi + AMP + 2 H+ + PAN in the cytosol. (R)-Pantoate:beta-alanine ligase (AMP-forming) (EC 6.3.2.1), encoded by SELR_RS01110.
Subsystem: beta-Alanine metabolism

- ATP + CoA + ocdca → PPi + AMP + H+ + strcoa in the cytosol. acyl-coenzyme A ligase (EC 6.2.1.3), encoded by SELR_RS01150 and SELR_RS16750 and SELR_RS05010.
- ATP + CoA + Myristic acid → PPi + AMP + H+ + Myristoyl-CoA in the cytosol. acyl-coenzyme A ligase (EC 6.2.1.3), encoded by SELR_RS01150 and SELR_RS16750 and SELR_RS05010.
Subsystem: long-chain fatty acid activation

- CO2 + H+ + Succinyl-CoA + Reducedferredoxin ⇌ CoA + 2-Oxoglutarate + Oxidizedferredoxin in the cytosol. 2-oxoglutarate synthase (rev) (EC 1.2.7.3), encoded by SELR_RS01160 or SELR_RS01170 or SELR_RS01165.
Subsystem: Central Metabolism

- Fumarate + FADH2 → FAD + Succinate + H+ in the cytosol. Succinate:(acceptor) oxidoreductase (EC 1.3.99.1), encoded by SELR_RS08965 and SELR_RS08960 and SELR_RS02695 and SELR_RS02705 and SELR_RS02700.
Subsystem: Carbon fixation pathways in prokaryotes

- H+ [extracellular space] + K+ [cytosol] ⇌ H+ [cytosol] + K+ [extracellular space]. potassium transport out via proton antiport (EC 2.A.37.-.-), encoded by SELR_RS10720 or (SELR_RS00365 and SELR_RS00370) or (SELR_RS00360 and SELR_RS10715).
Subsystem: Channel-type facilitator

- H2O + Acrylamide → NH3 + Acrylate in the cytosol. AMID5 (EC 3.5.1.4), encoded by SELR_RS13380.
Subsystem: Styrene degradation

- AMP + Triphosphate ⇌ ADP + PPi in the cytosol. adenylate kinase (Inorganic triphosphate), encoded by SELR_RS03695.
Subsystem: Nucleotide Metabolism

- S-Dihydroorotate + Ubiquinone-8 → Orotate + Ubiquinol-8 in the cytosol. (S)-dihydroorotate:quinone oxidoreductase (EC 1.3.3.1, 1.3.5.2), encoded by SELR_RS08550 and SELR_RS08545.
Subsystem: superpathway of histidine, purine, and pyrimidine biosynthesis

- K+ [extracellular space] ⇌ K+ [cytosol]. Potassium uptake (EC 1.A.1.-.-), encoded by SELR_RS12645.
Subsystem: Transport, Outer Membrane Porin

- H2O + Indole-3-acetamide → NH3 + Indoleacetate in the cytosol. Indole-3-acetamide amidohydrolase (EC 3.5.1.4), encoded by SELR_RS13380.
Subsystem: Tryptophan metabolism

- ATP + Sedoheptulose7-phosphate ⇌ ADP + H+ + Sedoheptulose 1,7-bisphosphate in the cytosol. ATP:Sedoheptulose 7-phosphate 1-phosphotransferase (EC 2.7.1.11), encoded by SELR_RS14355 and SELR_RS13065.
Subsystem: sedoheptulose bisphosphate bypass

- Phosphoenolpyruvate [cytosol] + CELB [extracellular space] ⇌ Pyruvate [cytosol] + cellobiose 6-phoshate [cytosol]. cellobiose transport via PEP:Pyr PTS, encoded by (SELR_RS01335 and SELR_RS00460 and SELR_RS09775 and SELR_RS02420 and SELR_RS09770 and SELR_RS01750 and SELR_RS01325 and SELR_RS02435) or (SELR_RS09780 and SELR_RS01330 and SELR_RS02430).
Subsystem: Transport, periplasmatic

- ATP + CoA + octadecenoate → PPi + AMP + Octadecenoyl-CoA in the cytosol. fatty-acid--CoA ligase (octadecenoate), encoded by SELR_RS01150 and SELR_RS16750 and SELR_RS05010.
Subsystem: Fatty acid activation

- NAD + 2-Isopropylmalate → NADH + CO2 + 4MOP in the cytosol. 3-isopropylmalate dehydrogenase, no gene assigned.
Subsystem: Valine, leucine, and isoleucine metabolism

- NAD + CoA + 3MOP → NADH + CO2 + 2-Methylbutyryl-CoA in the cytosol. (S)-3-methyl-2-oxopentanoate:NAD+ 2-oxidoreductase (CoA-methylbutanoylating) (EC 1.2.1.-, 1.2.1.25), no gene assigned.
Subsystem: L-isoleucine degradation I

- Pyruvate + L-Aspartate4-semialdehyde → 2 H2O + H+ + Dihydrodipicolinate in the cytosol. L-Aspartate-4-semialdehyde hydro-lyase (adding pyruvate and cyclizing) (EC 4.2.1.52), no gene assigned.
Subsystem: L-lysine biosynthesis I

- NAD + CoA + 4MOP → NADH + CO2 + Isovaleryl-CoA in the cytosol. 4-methyl-2-oxopentanoate:NAD+ oxidoreductase (CoA-mehtylpropanoylating) (EC 1.2.1.25), no gene assigned.
Subsystem: L-leucine degradation I

- 15 NADPH + Acetyl-CoA + 22 H+ + 8 Malonyl-CoA → 7 H2O + 15 NADP + 9 CoA + 8 CO2 + octadecenoate in the cytosol. b-ketoacyl synthetase (n-C18:1), no gene assigned.
Subsystem: Fatty acid synthesis